997890.6 (emmamglass/PATHGENN): Benzoate degradation
Organism: Bacteroides uniformis CL03T12C37
4 reactions and 10 genes.
The model file names no subsystems; reactions are grouped by the subsystem or pathway that their identifiers have in BiGG, VMH, KEGG or MetaCyc, so a group may be only a fragment of its pathway.
Identifiers like bsa:Bacsa_1222 are KEGG genes, often of other species, which seem to stand in for this genome's matching genes.

1. 4-Carboxymuconolactone carboxy-lyase, EC 4.1.1.44
   4-Carboxymuconolactone + H+ => 3-oxoadipate-enol-lactone + CO2  (cytosol)
   Genes: bsa:Bacsa_1222 or vbc:C5Q97_18630 or fib:A6C57_12635 or bun:Bun01g_24930 or puv:PUV_17820 or vbc:C5Q97_20350

2. 2,5-Dihydro-5-oxofuran-2-acetate lyase (decyclizing), EC 5.5.1.1
   cis,cis-Muconate + H+ <=> (+)-Muconolactone  (cytosol)
   Genes: rer:RER_54220

3. 3-hydroxypimeloyl-CoA:NAD+ oxidoreductase, EC 1.1.1.259
   3-Hydroxypimelyl-CoA + NAD <=> 3-Ketopimelyl-CoA + NADH + H+  (cytosol)
   Genes: alti:ALE3EI_1941 or fcf:FNFX1_1475

4. 4-oxalocrotonate tautomerase, EC 5.3.2.-, 5.3.2.6
   2-Hydroxymuconate <=> 4-Oxalocrotonate  (cytosol)
   Genes: bun:Bun01g_25710

Genes: bsa:Bacsa_1222, vbc:C5Q97_18630, fib:A6C57_12635, bun:Bun01g_24930, puv:PUV_17820, vbc:C5Q97_20350, rer:RER_54220, alti:ALE3EI_1941, fcf:FNFX1_1475, bun:Bun01g_25710